D-Alanine metabolism in an organism or community that the file does not name
Subsystem of allOutput (diCenzo-GC/S_meliloti_pSymA_swapping), a genome-scale metabolic model of an organism or community that the file does not name. It holds 3 reactions and 6 genes.
The model file names no subsystems; reactions are grouped by the subsystem or pathway that their identifiers have in BiGG, VMH, KEGG or MetaCyc, so a group may be only a fragment of its pathway.

reaction | equation | compartment | EC | gene rule | PMID
L-Alanine racemase | L-Alanine <=> D-Alanine | cytosol | 5.1.1.1 | Annotated_BL225C.CDS.7893 | -
D-Alanine:2-oxoglutarate aminotransferase | 2-Oxoglutarate + D-Alanine <=> Pyruvate + D-Glutamate | cytosol | 2.6.1.21 | (Annotated_BL225C.CDS.10981 or Annotated_BL225C.CDS.8234) or (Annotated_BL225C.CDS.8233) | -
D-AlanineD-Alanine ligase (ADP-forming) | ATP + 2 D-Alanine => H+ + Phosphate + ADP + Ala-Ala | cytosol | 6.3.2.4 | Annotated_BL225C.CDS.9125 or (Annotated_BL225C.CDS.11197) | -

Genes: Annotated_BL225C.CDS.7893, Annotated_BL225C.CDS.10981, Annotated_BL225C.CDS.8234, Annotated_BL225C.CDS.8233, Annotated_BL225C.CDS.9125, Annotated_BL225C.CDS.11197